Glycolysis / Gluconeogenesis in Alteromonas macleodii (strain Balearic Sea AD45)
Subsystem of Path2Models BMID000000142323, a genome-scale metabolic model of Alteromonas macleodii (strain Balearic Sea AD45). It holds 38 reactions and 35 genes.
The model assigns no subsystems; reactions are grouped by the KEGG pathway of their KEGG reaction, so a group may be only a fragment of its pathway. Arrows are two-way because the pipeline did not curate directions.

reaction | equation | compartment | EC | gene rule | PMID
D-fructose-1,6-bisphosphate D-glyceraldehyde-3-phosphate-lyase (glycerone-phosphate-forming) | D-fructofuranose 1,6-bisphosphate(4-) <-> D-glyceraldehyde 3-phosphate + glycerone phosphate | intracellular | 4.1.2.13 | AMBAS45_03980 | -
D-glyceraldehyde-3-phosphate:NAD+ oxidoreductase (phosphorylating) | H(+) + NADH(2-) + 3-phosphonato-D-glyceroyl phosphate(4-) <-> D-glyceraldehyde 3-phosphate + NAD(+) + phosphate | intracellular | 1.2.1.12, 1.2.1.13, 1.2.1.59 | AMBAS45_11750 or AMBAS45_11785 | -
D-glyceraldehyde-3-phosphate aldose-ketose-isomerase | glycerone phosphate <-> D-glyceraldehyde 3-phosphate | intracellular | 5.3.1.1 | AMBAS45_09280 | -
D-glyceraldehyde-3-phosphate:NADP+ oxidoreductase (phosphorylating) | H(+) + 3-phosphonato-D-glyceroyl phosphate(4-) + NADPH <-> NADP(+) + D-glyceraldehyde 3-phosphate + phosphate | intracellular | 1.2.1.13, 1.2.1.59 | AMBAS45_11750 or AMBAS45_11785 | -
Ethanol:NADP+ oxidoreductase | H(+) + NADPH + acetaldehyde <-> ethanol + NADP(+) | intracellular | 1.1.1.1, 1.1.1.184, 1.1.1.191, 1.1.1.2, 1.1.1.21, 1.1.1.215, 1.1.1.263, 1.1.1.265, 1.1.1.283, 1.1.1.71, 1.1.1.72, 1.1.1.79, 1.1.1.91 | AMBAS45_05580 or AMBAS45_15075 or AMBAS45_15905 | -
ethanol:NAD+ oxidoreductase | H(+) + NADH(2-) + acetaldehyde <-> ethanol + NAD(+) | intracellular | 1.1.1.1, 1.1.1.6, 1.1.1.71, 1.1.1.78 | AMBAS45_15075 or AMBAS45_05580 or AMBAS45_15905 | -
ethanol:cytochrome c oxidoreductase | 2 H(+) + 2 ferrocytochrome c + acetaldehyde <-> 2 ferricytochrome c + ethanol | intracellular | 1.1.2.8 | AMBAS45_05580 or AMBAS45_15905 or AMBAS45_15075 | -
ethanol:cytochrome c oxidoreductase | 2 H(+) + 2 a reduced cytochrome cL + acetaldehyde <-> ethanol + 2 Cytochrome cL | intracellular | 1.1.2.7 | AMBAS45_05580 or AMBAS45_15075 or AMBAS45_15905 | -
enzyme N6-(dihydrolipoyl)lysine:NAD+ oxidoreductase | H(+) + NADH(2-) + Enzyme N6-(lipoyl)lysine <-> dihydrolipoylprotein + NAD(+) | intracellular | 1.8.1.4 | AMBAS45_14535 or AMBAS45_09660 or AMBAS45_09665 or AMBAS45_09980 or AMBAS45_09985 or AMBAS45_09990 or AMBAS45_14540 or AMBAS45_14545 | -
acetyl-CoA:enzyme N6-(dihydrolipoyl)lysine S-acetyltransferase | dihydrolipoylprotein + acetyl-CoA(4-) <-> CoA + [Dihydrolipoyllysine-residue acetyltransferase] S-acetyldihydrolipoyllysine | intracellular | 2.3.1.12 | AMBAS45_14540 or AMBAS45_14535 or AMBAS45_14545 | -
R03270 | H(+) + [Dihydrolipoyllysine-residue acetyltransferase] S-acetyldihydrolipoyllysine + Thiamine diphosphate <-> 2-Hydroxyethyl-ThPP + Enzyme N6-(lipoyl)lysine | intracellular | 1.2.4.1 | AMBAS45_14545 or AMBAS45_14535 or AMBAS45_14540 | -
pyruvate:thiamin diphosphate acetaldehydetransferase (decarboxylating) | H(+) + H(+) + pyruvate + Thiamine diphosphate <-> CO(2) + 2-Hydroxyethyl-ThPP | intracellular | 1.2.4.1, 2.2.1.6, 4.1.1.1 | AMBAS45_14545 or AMBAS45_02230 or AMBAS45_02235 or AMBAS45_18180 or AMBAS45_14535 or AMBAS45_14540 | -
ATP:oxaloacetate carboxy-lyase (transphosphorylating;phosphoenolpyruvate-forming) | CO(2) + ADP + phosphoenolpyruvate <-> ATP + oxaloacetate | intracellular | 4.1.1.49 | AMBAS45_19150 or AMBAS45_16775 | -
GTP:oxaloacetate carboxy-lyase (adding GTP;phosphoenolpyruvate-forming) | H(+) + oxaloacetate + GTP <-> CO(2) + GDP(2-) + phosphoenolpyruvate | intracellular | 4.1.1.32 | AMBAS45_16775 or AMBAS45_19150 | -
pyruvate:ferredoxin 2-oxidoreductase (CoA-acetylating) | H(+) + CO(2) + reduced ferredoxin + acetyl-CoA(4-) <-> CoA + oxidized ferredoxin + pyruvate | intracellular | 1.2.7.-, 1.2.7.1 | AMBAS45_14535 or AMBAS45_14540 or AMBAS45_14545 | -
ATP:pyruvate 2-O-phosphotransferase | pyruvate + ATP <-> H(+) + ADP + phosphoenolpyruvate | intracellular | 2.7.1.40 | AMBAS45_11825 or AMBAS45_13385 or AMBAS45_09020 | -
2-phospho-D-glycerate hydro-lyase (phosphoenolpyruvate-forming) | H2O + phosphoenolpyruvate <-> 2-phospho-D-glycerate | intracellular | 4.2.1.11 | AMBAS45_04460 | -
2-Phospho-D-glycerate 2,3-phosphomutase | 3-phospho-D-glycerate <-> 2-phospho-D-glycerate | intracellular | 5.4.2.1, 5.4.2.4 | AMBAS45_01620 | -
ITP:oxaloacetate carboxy-lyase (adding ITP; phosphoenolpyruvate-forming) | H(+) + CO(2) + phosphoenolpyruvate + IDP <-> ITP(3-) + oxaloacetate | intracellular | 4.1.1.32, 4.1.1.49 | AMBAS45_16775 or AMBAS45_19150 | -
(S)-Lactate:NAD+ oxidoreductase | H(+) + NADH(2-) + pyruvate <-> (S)-lactate + NAD(+) | intracellular | 1.1.1.27 | AMBAS45_16065 | -
ATP:D-fructose-6-phosphate 1-phosphotransferase | H(+) + D-fructofuranose 1,6-bisphosphate(4-) + ADP <-> ATP + beta-D-fructofuranose 6-phosphate(2-) | intracellular | 2.7.1.11 | AMBAS45_09875 or AMBAS45_00835 | -
D-Fructose-1,6-bisphosphate 1-phosphohydrolase | H2O + D-fructofuranose 1,6-bisphosphate(4-) <-> beta-D-fructofuranose 6-phosphate(2-) + phosphate | intracellular | 3.1.3.11 | AMBAS45_00835 or AMBAS45_09875 | -
alpha-D-Glucose 6-phosphate ketol-isomerase | beta-D-fructofuranose 6-phosphate(2-) <-> alpha-D-glucose 6-phosphate(2-) | intracellular | 5.3.1.9 | AMBAS45_15035 | -
alpha-D-Glucose 1-phosphate 1,6-phosphomutase | alpha-D-glucose 6-phosphate(2-) <-> alpha-D-glucose 1-phosphate(2-) | intracellular | 5.4.2.10, 5.4.2.2, 5.4.2.5, 5.4.2.6, 5.4.2.8 | AMBAS45_07305 | -
alpha-D-Glucose 6-phosphate ketol-isomerase | alpha-D-glucose 6-phosphate(2-) <-> beta-D-glucose 6-phosphate(2-) | intracellular | 5.1.3.15, 5.3.1.9 | AMBAS45_15035 or AMBAS45_11790 | -
D-glucose-6-phosphate aldose-ketose-isomerase | beta-D-fructofuranose 6-phosphate(2-) <-> beta-D-glucose 6-phosphate(2-) | intracellular | 5.3.1.9 | AMBAS45_15035 | -
ATP:beta-D-glucose 6-phosphotransferase | H(+) + beta-D-glucose 6-phosphate(2-) + ADP <-> beta-D-glucose + ATP | intracellular | 2.7.1.1, 2.7.1.2 | AMBAS45_11800 | -
D-glucose 1-epimerase | beta-D-glucose <-> alpha-D-glucose | intracellular | 5.1.3.3 | AMBAS45_00920 | -
ATP:alpha-D-glucose 6-phosphotransferase | H(+) + alpha-D-glucose 6-phosphate(2-) + ADP <-> ATP + alpha-D-glucose | intracellular | 2.7.1.1, 2.7.1.2 | AMBAS45_11800 | -
alpha-D-Glucose 6-phosphate phosphohydrolase | H2O + alpha-D-glucose 6-phosphate(2-) <-> phosphate + alpha-D-glucose | intracellular | 3.1.3.9 | AMBAS45_11800 | -
Polyphosphate:D-glucose 6-phosphotransferase | an oligophosphate + alpha-D-glucose <-> an oligophosphate + alpha-D-glucose 6-phosphate(2-) | intracellular | 2.7.1.63 | AMBAS45_11800 | -
Polyphosphate:D-glucose 6-phosphotransferase | beta-D-glucose + an oligophosphate <-> an oligophosphate + beta-D-glucose 6-phosphate(2-) | intracellular | 2.7.1.63 | AMBAS45_11800 | -
ADP:D-glucose 6-phosphotransferase | H(+) + AMP + beta-D-glucose 6-phosphate(2-) <-> beta-D-glucose + ADP | intracellular | 2.7.1.147 | AMBAS45_11800 | -
ADP:D-glucose 6-phosphotransferase | H(+) + AMP + alpha-D-glucose 6-phosphate(2-) <-> ADP + alpha-D-glucose | intracellular | 2.7.1.147 | AMBAS45_11800 | -
ADP:D-fructose-6-phosphate 1-phosphotransferase | H(+) + AMP + D-fructofuranose 1,6-bisphosphate(4-) <-> ADP + beta-D-fructofuranose 6-phosphate(2-) | intracellular | 2.7.1.146 | AMBAS45_00835 or AMBAS45_09875 | -
ATP:3-phospho-D-glycerate 1-phosphotransferase | 3-phosphonato-D-glyceroyl phosphate(4-) + ADP <-> 3-phospho-D-glycerate + ATP | intracellular | 2.7.2.3 | AMBAS45_03975 | -
Acetate:CoA ligase (AMP-forming) | diphosphate(3-) + AMP + acetyl-CoA(4-) <-> CoA + acetate + ATP | intracellular | 6.2.1.1 | AMBAS45_16900 | -
Acetate:CoA ligase (ADP-forming) | CoA + acetate + ATP <-> acetyl-CoA(4-) + ADP + phosphate | intracellular | 6.2.1.13 | AMBAS45_16900 | -